Arginine and proline metabolism in Escherichia coli P0302308 5
Subsystem of AGORA2 Escherichia coli P0302308 5, a genome-scale metabolic model of Escherichia coli P0302308 5, version 2.01. It holds 35 reactions and 30 genes.

1. 5-deoxyadenosine nuclosidase (5DOAN)
   5-Deoxyadenosine + Water → 5-deoxyribose + Adenine  (cytosol)

2. Trans-aconitate methyltransferase (ACONMT), EC 2.1.1.144
   trans-Aconitate + S-Adenosyl-L-methionine → E-3-carboxy-2-pentenedioate 6-methyl ester + S-Adenosyl-L-homocysteine  (cytosol)
   Genes: ECP03023085_RS10080

3. acetylornithine transaminase (ACOTA), EC 2.6.1.11
   N(2)-acetyl-L-ornithine + 2-Oxoglutarate ⇌ 2-acetamido-5-oxopentanoate + L-glutamate  (cytosol)
   Genes: 1116157.3.4630_7.peg

4. glutamate 5-kinase (GLU5K), EC 2.7.2.11
   ATP + L-glutamate → ADP + L-Glutamate 5-phosphate  (cytosol)
   Genes: 1116157.3.550.peg

5. Glutamate-5-semialdehyde dehydrogenase, reversible (G5SDr), EC 1.2.1.41
   L-Glutamate 5-phosphate + proton + Nicotinamide adenine dinucleotide phosphate - reduced ⇌ L-Glutamate 5-semialdehyde + Nicotinamide adenine dinucleotide phosphate + hydrogenphosphate  (cytosol)
   Genes: 1116157.3.551.peg

6. ornithine transacetylase (ORNTAC), EC 2.3.1.35
   N(2)-acetyl-L-ornithine + L-glutamate ⇌ N-acetyl-L-glutamate(2-) + Ornithine  (cytosol)
   Genes: 1116157.3.4629_17.peg

7. acetylglutamate kinase (ACGK), EC 2.7.2.8
   N-acetyl-L-glutamate(2-) + ATP → N-acetyl-L-gamma-glutamyl phosphate(3-) + ADP  (cytosol)
   Genes: ECP03023085_RS23440

8. Adenosylmethionine Decarboxylase (ADMDC), EC 4.1.1.50
   S-Adenosyl-L-methionine + proton → S-Adenosylmethioninamine + Carbon dioxide  (cytosol)
   Genes: ECP03023085_RS01980

9. allophanate hydrolase (ALPHNH), EC 3.5.1.54
   Allophanate + Water + 3 proton → 2 Carbon dioxide + 2 Ammonium  (cytosol)
   Genes: ECP03023085_RS05270 and ECP03023085_RS05275

10. amidase (AMID), EC 3.5.1.4
   4-Guanidinobutanamide + Water → 4-Guanidinobutanoate + Ammonium  (cytosol)
   Genes: ECP03023085_RS02755

11. amidase (AMID2), EC 3.5.1.4
   Water + 2-Phenylacetamide → Ammonium + phenylacetate  (cytosol)
   Genes: ECP03023085_RS02755

12. amidase (AMID4), EC 3.5.1.4
   Acetamide + Water → Acetate + Ammonium  (cytosol)
   Genes: ECP03023085_RS02755

13. amidase (AMID5), EC 3.5.1.4
   Acrylamide + Water → acrylate + Ammonium  (cytosol)
   Genes: ECP03023085_RS02755

14. arginine decarboxylase (ARGDC), EC 4.1.1.19
   L-arginine + proton → agmatinium(2+) + Carbon dioxide  (cytosol)
   Genes: ECP03023085_RS24485 or ECP03023085_RS17895

15. agmatinase (AGMT), EC 3.5.3.11
   agmatinium(2+) + Water → Putrescine + Urea  (cytosol)
   Genes: ECP03023085_RS17885

16. Putrescine Transaminase (PTRCTA), EC 2.6.1.29
   2-Oxoglutarate + Putrescine → 4-Aminobutanal + L-glutamate  (cytosol)
   Genes: ECP03023085_RS18855

17. Arginine succinyltransferase (AST), EC 2.3.1.109
   L-arginine + Succinyl-CoA → Coenzyme A + proton + N2-Succinyl-L-arginine  (cytosol)
   Genes: ECP03023085_RS11160

18. Succinylarginine dihydrolase (SADH), EC 2.6.1.69
   2 Water + 2 proton + N2-Succinyl-L-arginine → Carbon dioxide + 2 Ammonium + N2-Succinyl-L-ornithine  (cytosol)
   Genes: ECP03023085_RS11150

19. Succinylornithine transaminase (SOTA), EC 2.6.1.81
   2-Oxoglutarate + N2-Succinyl-L-ornithine → L-glutamate + N2-Succinyl-L-glutamate 5-semialdehyde  (cytosol)
   Genes: ECP03023085_RS11165

20. Succinylglutamic semialdehyde dehydrogenase (SGSAD), EC 1.2.1.71
   Water + Nicotinamide adenine dinucleotide + N2-Succinyl-L-glutamate 5-semialdehyde → 2 proton + Nicotinamide adenine dinucleotide - reduced + N2-Succinyl-L-glutamate  (cytosol)
   Genes: ECP03023085_RS11155

21. Succinylglutamate desuccinylase (SGDS), EC 3.5.1.96
   Water + N2-Succinyl-L-glutamate → L-glutamate + Succinate  (cytosol)
   Genes: ECP03023085_RS11145

22. Carbamate kinase (CBMK)
   ATP + Carbon dioxide + Ammonium → ADP + Carbamoyl phosphate + 2 proton  (cytosol)
   Genes: ECP03023085_RS04425 or ECP03023085_RS03425

23. L-Erythro-4-Hydroxyglutamate:2-Oxoglutarate Aminotransferase (EHGLAT), EC 2.6.1.1
   2-Oxoglutarate + erythro-4-hydroxy-L-glutamate(1-) → 4-hydroxy-2-oxoglutarate(2-) + L-glutamate  (cytosol)
   Genes: ECP03023085_RS07055

24. 2-dehydro-3-deoxy-phosphogluconate aldolase (DDPGA), EC 4.1.2.14
   4-hydroxy-2-oxoglutarate(2-) ⇌ glyoxylate + Pyruvate  (cytosol)
   Genes: ECP03023085_RS11725 and (ECP03023085_RS11725 or ECP03023085_RS17845)

25. gamma-glutamyl-gamma aminobutyric acid dehydrogenase (GGGABADr), EC 1.2.1.-
   gamma-glutamyl-gamma-butyraldehyde + Water + Nicotinamide adenine dinucleotide phosphate ⇌ gamma-glutamyl-gamma aminobutyric acid + 2 proton + Nicotinamide adenine dinucleotide phosphate - reduced  (cytosol)
   Genes: ECP03023085_RS08960

26. Gamma-glutamyl-gamma aminobutyric acid dehydrogenase, NAD (GGGABARr), EC 1.2.1.-
   gamma-glutamyl-gamma-butyraldehyde + Water + Nicotinamide adenine dinucleotide ⇌ gamma-glutamyl-gamma aminobutyric acid + 2 proton + Nicotinamide adenine dinucleotide - reduced  (cytosol)
   Genes: ECP03023085_RS08960

27. methylthioadenosine nucleosidase (MTAN), EC 3.2.2.16
   5-Methylthioadenosine + Water → 5-Methylthio-D-ribose + Adenine  (cytosol)
   Genes: ECP03023085_RS02260 and ECP03023085_RS02260

28. L-ProlineNADP+ 5-oxidoreductase (P5CRyr), EC 1.5.1.2
   Nicotinamide adenine dinucleotide phosphate + L-proline ⇌ 1-Pyrroline-5-carboxylate + 2 proton + Nicotinamide adenine dinucleotide phosphate - reduced  (cytosol)
   Genes: ECP03023085_RS03730

29. L-ProlineNAD+ 5-Oxidoreductase (PRO1x), EC 1.5.1.2, 1.5.99.8
   Nicotinamide adenine dinucleotide + L-proline → 1-Pyrroline-5-carboxylate + 2 proton + Nicotinamide adenine dinucleotide - reduced  (cytosol)
   Genes: ECP03023085_RS03730

30. Proline Dehydrogenase (PROD2), EC 1.5.-.-, 1.5.99.8
   Flavin adenine dinucleotide oxidized + L-proline → 1-Pyrroline-5-carboxylate + Flavin adenine dinucleotide reduced + proton  (cytosol)
   Genes: ECP03023085_RS07510

31. Proline dehydrogenase (trans-4-Hydroxy-L-proline) (PROD3), EC 1.5.99.8
   trans-4-hydroxy-L-proline + Flavin adenine dinucleotide oxidized ⇌ L-1-Pyrroline-3-hydroxy-5-carboxylate + Flavin adenine dinucleotide reduced + proton  (cytosol)
   Genes: ECP03023085_RS07510

32. Glutathionylspermidine amidase (GSPMDA), EC 3.5.1.78
   Glutathionylspermidine + Water → Reduced glutathione + Spermidine  (cytosol)
   Genes: ECP03023085_RS18230

33. Glutathionylspermidine synthetase (GSPMDS), EC 6.3.1.8
   ATP + Reduced glutathione + Spermidine → ADP + Glutathionylspermidine + proton + hydrogenphosphate  (cytosol)
   Genes: ECP03023085_RS18230

34. Spermidine acetyltransferase (SPMDAT1), EC 2.3.1.57
   Acetyl-CoA + Spermidine → N(1)-acetylspermidinium(2+) + Coenzyme A + proton  (cytosol)
   Genes: ECP03023085_RS10270

35. Spermidine acetyltransferase (N8) (SPMDAT2), EC 2.3.1.57, 2.6.1.29
   Acetyl-CoA + Spermidine → Coenzyme A + proton + N(8)-acetylspermidinium(2+)  (cytosol)
   Genes: ECP03023085_RS10270

Genes: ECP03023085_RS23440, ECP03023085_RS10080, 1116157.3.4630_7.peg, ECP03023085_RS01980, ECP03023085_RS17885, ECP03023085_RS05270, ECP03023085_RS05275, ECP03023085_RS02755, ECP03023085_RS24485, ECP03023085_RS17895, ECP03023085_RS11160, ECP03023085_RS04425, ECP03023085_RS03425, ECP03023085_RS11725, ECP03023085_RS17845, ECP03023085_RS07055, 1116157.3.551.peg, ECP03023085_RS08960, 1116157.3.550.peg, ECP03023085_RS18230, ECP03023085_RS02260, 1116157.3.4629_17.peg, ECP03023085_RS03730, ECP03023085_RS07510, ECP03023085_RS18855, ECP03023085_RS11150, ECP03023085_RS11145, ECP03023085_RS11155, ECP03023085_RS11165, ECP03023085_RS10270